AGORA2 Escherichia coli 10 0821: Vitamin A metabolism
Organism: Escherichia coli 10 0821
4 reactions and 9 genes.

reaction | equation | compartment | EC | gene rule | PMID
RDH1: Retinol Dehydrogenase (All-Trans) | NAD+ + All-trans-Retinol ⇌ H+ + NADH + All-trans-Retinal | cytosol | 1.1.1.1, 1.1.1.105 | BD73_RS00395 or BD73_RS00635 or BD73_RS20700 or BD73_RS15340 or BD73_RS14105 | -
RETI1: Retinol Isomerase (11-Cis) | All-trans-Retinol ⇌ 11-cis-retinol | cytosol | 5.2.1.7 | WP_001216325.1 | -
HMR_6671: Long-Chain-Alcohol O-Fatty-Acyltransferase | Palmitoyl-CoA (n-C16:0CoA) + 11-cis-retinol ⇌ 11-Cis-Retinyl-Palmitate + CoA | cytosol | 2.3.1.75, 2.3.1.76, 2.3.1.135 | WP_000582946.1 or WP_000086716.1 or BD73_RS09915 | -
RTNLAT: Acyl-CoA:retinol O-acyltransferase | Acyl coenzyme A + All-trans-Retinol ⇌ Retinyl Ester + CoA + H+ | cytosol | - | BD73_RS09915 or WP_000086716.1 or WP_000582946.1 | -

Genes: WP_000582946.1, WP_000086716.1, BD73_RS09915, BD73_RS00395, BD73_RS00635, BD73_RS20700, BD73_RS15340, BD73_RS14105, WP_001216325.1